iCN718 strain model 470.3354: Glycerolipid metabolism
Organism: Acinetobacter baumannii strain 470.3354
7 reactions and 9 genes.

1. D-Glyceraldehyde dehydrogenase (GLYALDDr), EC 1.2.1.3
   D-Glyceraldehyde + H2O + Nicotinamide adenine dinucleotide <-> (R)-Glycerate + 2 H+ + Nicotinamide adenine dinucleotide - reduced  (cytosol)
   Genes: ABAYE1028 or ABAYE1460 or ABAYE2837

2. Glycerate kinase (GLYCK), EC 2.7.1.31
   ATP C10H12N5O13P3 + (R)-Glycerate <-> 3-Phospho-D-glycerate + ADP C10H12N5O10P2 + H+  (cytosol)
   Genes: ABAYE0849

3. Glycerol kinase (GLYK), EC 2.7.1.30
   ATP C10H12N5O13P3 + Glycerol -> ADP C10H12N5O10P2 + Glycerol 3-phosphate + H+  (cytosol)
   Genes: ABAYE0816

4. G3PA
   Acetyl-CoA + Glycerol 3-phosphate -> 1-acyl-sn-glycerol 3-phosphate + Coenzyme A  (cytosol)
   Genes: ABAYE0397

5. TRILIP
   Triacylglycerol -> 1,2-Diacyl-sn-glycerol (dihexadecanoyl, n-C16:0) + 0.041 Beta hydroxy dodecanoic acid + 0.015 Decanoic acid + 0.048 Dodecanoic acid + 0.017 Heptadecanoic acid + 0.016 Heptadecenoic acid + 0.281 Hexadecanoic acid + 0.192 Hexadecenoic acid + 0.008 Octadecanoic acid + 0.375 Octadecenoic acid + 0.003 Pentadecanoic acid + 0.003 Tetradecanoic acid  (cytosol)
   Genes: ABAYE0325 or ABAYE2810

6. DILIP
   1,2-Diacyl-sn-glycerol (dihexadecanoyl, n-C16:0) -> Acylglycerol + 0.041 Beta hydroxy dodecanoic acid + 0.015 Decanoic acid + 0.048 Dodecanoic acid + 0.017 Heptadecanoic acid + 0.016 Heptadecenoic acid + 0.281 Hexadecanoic acid + 0.192 Hexadecenoic acid + 0.008 Octadecanoic acid + 0.375 Octadecenoic acid + 0.003 Pentadecanoic acid + 0.003 Tetradecanoic acid  (cytosol)
   Genes: ABAYE0325 or ABAYE2810

7. BIWLIP
   Coenzyme A + Triacylglycerol -> 1,2-Diacyl-sn-glycerol (dihexadecanoyl, n-C16:0) + 0.041 Beta hydroxy dodecanoic acid + 0.015 Decanoic acid + 0.048 Dodecanoic acid + 0.017 Heptadecanoic acid + 0.016 Heptadecenoic acid + 0.281 Hexadecanoic acid + 0.192 Hexadecenoic acid + 0.008 Octadecanoic acid + 0.375 Octadecenoic acid + 0.003 Pentadecanoic acid + 0.003 Tetradecanoic acid  (cytosol)
   Genes: ABAYE0708

Genes: ABAYE0849, ABAYE1028, ABAYE1460, ABAYE2837, ABAYE0816, ABAYE0325, ABAYE2810, ABAYE0708, ABAYE0397